Lipoic acid metabolism - Bacillus amyloliquefaciens TA208
KEGG pathway baz00785
Organism: Bacillus amyloliquefaciens TA208 (Prokaryotes > Bacteria > Bacilli > Bacillus)
Projected from a reference pathway through KEGG orthologs, so not all of it need apply to this organism.
Class: Metabolism > Metabolism of cofactors and vitamins

## Pyruvate oxidation, pyruvate => acetyl-CoA (module M00307, complete in this genome)
Step 1: Pyruvate + Thiamin diphosphate => 2-(alpha-Hydroxyethyl)thiamine diphosphate. Pyruvate + Thiamin diphosphate <=> 2-(alpha-Hydroxyethyl)thiamine diphosphate + CO2 (R00014, EC 1.2.4.1). Catalysed by pyruvate dehydrogenase E1 component subunit alpha: pdhA (BAMTA208_09855); pyruvate dehydrogenase E1 component subunit beta: pdhB (BAMTA208_09850).
Step 2: 2-(alpha-Hydroxyethyl)thiamine diphosphate + Enzyme N6-(lipoyl)lysine <=> [Dihydrolipoyllysine-residue acetyltransferase] S-acetyldihydrolipoyllysine + Thiamin diphosphate (R03270, EC 1.2.4.1). Catalysed by pyruvate dehydrogenase E1 component subunit alpha: pdhA; pyruvate dehydrogenase E1 component subunit beta: pdhB.
Step 3: [Dihydrolipoyllysine-residue acetyltransferase] S-acetyldihydrolipoyllysine => Acetyl-CoA + Enzyme N6-(dihydrolipoyl)lysine. Acetyl-CoA + Enzyme N6-(dihydrolipoyl)lysine <=> CoA + [Dihydrolipoyllysine-residue acetyltransferase] S-acetyldihydrolipoyllysine (R02569, EC 2.3.1.12). Catalysed by pyruvate dehydrogenase E2 component (dihydrolipoyllysine-residue acetyltransferase): acoC (BAMTA208_03755), pdhC (BAMTA208_09845).
- Alternative to steps 1-3: Pyruvate => Acetyl-CoA. Pyruvate + CoA + NAD+ <=> Acetyl-CoA + CO2 + NADH + H+ (R00209, EC 1.2.1.104). Catalysed by pyruvate dehydrogenase E1 component subunit alpha: pdhA; pyruvate dehydrogenase E1 component subunit beta: pdhB; dihydrolipoyl dehydrogenase: acoL (BAMTA208_03760), lpdV (BAMTA208_12335), pdhD (BAMTA208_09840); pyruvate dehydrogenase E2 component (dihydrolipoyllysine-residue acetyltransferase): acoC, pdhC.
Step 4: Enzyme N6-(dihydrolipoyl)lysine <=> Enzyme N6-(lipoyl)lysine. Enzyme N6-(dihydrolipoyl)lysine + NAD+ <=> Enzyme N6-(lipoyl)lysine + NADH + H+ (R07618, EC 1.8.1.4). Catalysed by dihydrolipoyl dehydrogenase: acoL, lpdV, pdhD.

## Glycine cleavage system (module M00621, complete in this genome)
Step 1: Glycine + Lipoylprotein <=> [Protein]-S8-aminomethyldihydrolipoyllysine + CO2 (R03425, EC 1.4.4.2). Catalysed by glycine cleavage system P protein (glycine dehydrogenase) subunit 1: gcvPA (BAMTA208_12625); glycine cleavage system P protein (glycine dehydrogenase) subunit 2: gcvPB (BAMTA208_12620).
Step 2: [Protein]-S8-aminomethyldihydrolipoyllysine + Tetrahydrofolate <=> Dihydrolipoylprotein + 5,10-Methylenetetrahydrofolate + Ammonia (R04125, EC 2.1.2.10). Catalysed by glycine cleavage system T protein (aminomethyltransferase): gcvT (BAMTA208_12630).
Step 3: Dihydrolipoylprotein <=> Lipoylprotein. Dihydrolipoylprotein + NAD+ <=> Lipoylprotein + NADH + H+ (R03815, EC 1.8.1.4). Catalysed by dihydrolipoyl dehydrogenase: acoL, lpdV, pdhD.
Step 4: From the substrate of step 2: Glycine + Tetrahydrofolate => Ammonia + 5,10-Methylenetetrahydrofolate. Glycine + Tetrahydrofolate + NAD+ <=> 5,10-Methylenetetrahydrofolate + Ammonia + CO2 + NADH + H+ (R01221, EC 1.4.1.27). Catalysed by glycine cleavage system P protein (glycine dehydrogenase) subunit 1: gcvPA; glycine cleavage system P protein (glycine dehydrogenase) subunit 2: gcvPB; dihydrolipoyl dehydrogenase: acoL, lpdV, pdhD; glycine cleavage system T protein (aminomethyltransferase): gcvT; glycine cleavage system H protein: yusH (BAMTA208_16595).

## Lipoic acid biosynthesis, animals and bacteria, octanoyl-ACP => dihydrolipoyl-H => dihydrolipoyl-E2 (module M00883, complete in this genome)
Step 1: Octanoyl-[acp] => [Glycine cleavage system H]-N6-octanoyl-L-lysine. Octanoyl-[acp] + Glycine cleavage system H <=> [Glycine cleavage system H]-N6-octanoyl-L-lysine + Acyl-carrier protein (R12428, EC 2.3.1.181). Catalysed by lipoyl(octanoyl) transferase: yqhM (BAMTA208_12610).
Step 2: [Glycine cleavage system H]-N6-octanoyl-L-lysine => Dihydrolipoylprotein. [Glycine cleavage system H]-N6-octanoyl-L-lysine + [Fe-S] cluster scaffold protein carrying a [4Fe-4S]2+ cluster + 2 S-Adenosyl-L-methionine + 2 Reduced [2Fe-2S] ferredoxin + 8 H+ <=> Dihydrolipoylprotein + [Fe-S] cluster scaffold protein + 2 Hydrogen sulfide + 4 Fe2+ + 2 L-Methionine + 2 5'-Deoxyadenosine + 2 Oxidized [2Fe-2S] ferredoxin (R12424, EC 2.8.1.8). Catalysed by lipoyl synthase: lipA (BAMTA208_16365).
Step 3: Dihydrolipoylprotein => Enzyme N6-(dihydrolipoyl)lysine. Dihydrolipoylprotein + Lipoyl-carrier protein E2 <=> Glycine cleavage system H + Enzyme N6-(dihydrolipoyl)lysine (R12432, EC 2.3.1.204). Catalysed by lipoyl-[GcvH]:protein N-lipoyltransferase: ywfL (BAMTA208_19045).

## Further reactions
- [Lipoyl-carrier protein E2]-N6-octanoyl-L-lysine => Enzyme N6-(dihydrolipoyl)lysine. [Lipoyl-carrier protein E2]-N6-octanoyl-L-lysine + [Fe-S] cluster scaffold protein carrying a [4Fe-4S]2+ cluster + 2 S-Adenosyl-L-methionine + 2 Reduced [2Fe-2S] ferredoxin + 8 H+ <=> Enzyme N6-(dihydrolipoyl)lysine + [Fe-S] cluster scaffold protein + 2 Hydrogen sulfide + 4 Fe2+ + 2 L-Methionine + 2 5'-Deoxyadenosine + 2 Oxidized [2Fe-2S] ferredoxin (R12423, EC 2.8.1.8). Catalysed by lipoyl synthase: lipA.
- Links Enzyme N6-(dihydrolipoyl)lysine + 2-Methylpropanoyl-CoA and [Dihydrolipoyllysine-residue (2-methylpropanoyl)transferase] S-(2-methylpropanoyl)dihydrolipoyllysine. 2-Methylpropanoyl-CoA + Enzyme N6-(dihydrolipoyl)lysine <=> CoA + [Dihydrolipoyllysine-residue (2-methylpropanoyl)transferase] S-(2-methylpropanoyl)dihydrolipoyllysine (R02662, EC 2.3.1.168). Catalysed by 2-oxoisovalerate dehydrogenase E2 component (dihydrolipoyl transacylase): bkdB (BAMTA208_12320).
- Links Enzyme N6-(dihydrolipoyl)lysine + (S)-2-Methylbutanoyl-CoA and [Dihydrolipoyllysine-residue (2-methylpropanoyl)transferase] S-(2-methylbutanoyl)dihydrolipoyllysine. (S)-2-Methylbutanoyl-CoA + Enzyme N6-(dihydrolipoyl)lysine <=> CoA + [Dihydrolipoyllysine-residue (2-methylpropanoyl)transferase] S-(2-methylbutanoyl)dihydrolipoyllysine (R03174, EC 2.3.1.168). Catalysed by 2-oxoisovalerate dehydrogenase E2 component (dihydrolipoyl transacylase): bkdB.
- Links Enzyme N6-(dihydrolipoyl)lysine + 3-Methylbutanoyl-CoA and [Dihydrolipoyllysine-residue (2-methylpropanoyl)transferase] S-(3-methylbutanoyl)dihydrolipoyllysine. 3-Methylbutanoyl-CoA + Enzyme N6-(dihydrolipoyl)lysine <=> CoA + [Dihydrolipoyllysine-residue (2-methylpropanoyl)transferase] S-(3-methylbutanoyl)dihydrolipoyllysine (R04097, EC 2.3.1.168). Catalysed by 2-oxoisovalerate dehydrogenase E2 component (dihydrolipoyl transacylase): bkdB.
- 2-Oxoglutarate + Thiamin diphosphate => 3-Carboxy-1-hydroxypropyl-ThPP. 2-Oxoglutarate + Thiamin diphosphate <=> 3-Carboxy-1-hydroxypropyl-ThPP + CO2 (R00621, EC 1.2.4.2). Catalysed by 2-oxoglutarate dehydrogenase E1 component: odhA (BAMTA208_07475).
- 3-Carboxy-1-hydroxypropyl-ThPP + Enzyme N6-(lipoyl)lysine <=> [Dihydrolipoyllysine-residue succinyltransferase] S-succinyldihydrolipoyllysine + Thiamin diphosphate (R03316, EC 1.2.4.2). Catalysed by 2-oxoglutarate dehydrogenase E1 component: odhA.
- Links Thiamin diphosphate + 3-Methyl-2-oxobutanoic acid and 2-Methyl-1-hydroxypropyl-ThPP. 3-Methyl-2-oxobutanoic acid + Thiamin diphosphate <=> 2-Methyl-1-hydroxypropyl-ThPP + CO2 (R07599, EC 1.2.4.4). Catalysed by 2-oxoisovalerate dehydrogenase E1 component subunit alpha: bkdAA (BAMTA208_12330); 2-oxoisovalerate dehydrogenase E1 component subunit beta: bkdAB (BAMTA208_12325).
- Links 2-Methyl-1-hydroxypropyl-ThPP + Enzyme N6-(lipoyl)lysine and Thiamin diphosphate + [Dihydrolipoyllysine-residue (2-methylpropanoyl)transferase] S-(2-methylpropanoyl)dihydrolipoyllysine. 2-Methyl-1-hydroxypropyl-ThPP + Enzyme N6-(lipoyl)lysine <=> [Dihydrolipoyllysine-residue (2-methylpropanoyl)transferase] S-(2-methylpropanoyl)dihydrolipoyllysine + Thiamin diphosphate (R07600, EC 1.2.4.4). Catalysed by 2-oxoisovalerate dehydrogenase E1 component subunit alpha: bkdAA; 2-oxoisovalerate dehydrogenase E1 component subunit beta: bkdAB.
- Links Thiamin diphosphate + 4-Methyl-2-oxopentanoate and 3-Methyl-1-hydroxybutyl-ThPP. 4-Methyl-2-oxopentanoate + Thiamin diphosphate <=> 3-Methyl-1-hydroxybutyl-ThPP + CO2 (R07601, EC 1.2.4.4). Catalysed by 2-oxoisovalerate dehydrogenase E1 component subunit alpha: bkdAA; 2-oxoisovalerate dehydrogenase E1 component subunit beta: bkdAB.
- Links 3-Methyl-1-hydroxybutyl-ThPP + Enzyme N6-(lipoyl)lysine and Thiamin diphosphate + [Dihydrolipoyllysine-residue (2-methylpropanoyl)transferase] S-(3-methylbutanoyl)dihydrolipoyllysine. 3-Methyl-1-hydroxybutyl-ThPP + Enzyme N6-(lipoyl)lysine <=> [Dihydrolipoyllysine-residue (2-methylpropanoyl)transferase] S-(3-methylbutanoyl)dihydrolipoyllysine + Thiamin diphosphate (R07602, EC 1.2.4.4). Catalysed by 2-oxoisovalerate dehydrogenase E1 component subunit alpha: bkdAA; 2-oxoisovalerate dehydrogenase E1 component subunit beta: bkdAB.
- Links Thiamin diphosphate + (S)-3-Methyl-2-oxopentanoic acid and 2-Methyl-1-hydroxybutyl-ThPP. (S)-3-Methyl-2-oxopentanoic acid + Thiamin diphosphate <=> 2-Methyl-1-hydroxybutyl-ThPP + CO2 (R07603, EC 1.2.4.4). Catalysed by 2-oxoisovalerate dehydrogenase E1 component subunit alpha: bkdAA; 2-oxoisovalerate dehydrogenase E1 component subunit beta: bkdAB.
- Links 2-Methyl-1-hydroxybutyl-ThPP + Enzyme N6-(lipoyl)lysine and Thiamin diphosphate + [Dihydrolipoyllysine-residue (2-methylpropanoyl)transferase] S-(2-methylbutanoyl)dihydrolipoyllysine. 2-Methyl-1-hydroxybutyl-ThPP + Enzyme N6-(lipoyl)lysine <=> [Dihydrolipoyllysine-residue (2-methylpropanoyl)transferase] S-(2-methylbutanoyl)dihydrolipoyllysine + Thiamin diphosphate (R07604, EC 1.2.4.4). Catalysed by 2-oxoisovalerate dehydrogenase E1 component subunit alpha: bkdAA; 2-oxoisovalerate dehydrogenase E1 component subunit beta: bkdAB.
- [Dihydrolipoyllysine-residue succinyltransferase] S-glutaryldihydrolipoyllysine => Enzyme N6-(dihydrolipoyl)lysine + Glutaryl-CoA. Glutaryl-CoA + Enzyme N6-(dihydrolipoyl)lysine <=> CoA + [Dihydrolipoyllysine-residue succinyltransferase] S-glutaryldihydrolipoyllysine (R02571, EC 2.3.1.61). Catalysed by 2-oxoglutarate dehydrogenase E2 component (dihydrolipoamide succinyltransferase): odhB (BAMTA208_07480).
- [Dihydrolipoyllysine-residue succinyltransferase] S-succinyldihydrolipoyllysine => Succinyl-CoA + Enzyme N6-(dihydrolipoyl)lysine. Succinyl-CoA + Enzyme N6-(dihydrolipoyl)lysine <=> CoA + [Dihydrolipoyllysine-residue succinyltransferase] S-succinyldihydrolipoyllysine (R02570, EC 2.3.1.61). Catalysed by 2-oxoglutarate dehydrogenase E2 component (dihydrolipoamide succinyltransferase): odhB.
- (R)-Lipoate => Lipoyl-AMP. ATP + (R)-Lipoate <=> Diphosphate + Lipoyl-AMP (R07770, EC 6.3.1.20). Catalysed by lipoate---protein ligase: yhfJ (BAMTA208_04810).
- Octanoic acid => [Lipoyl-carrier protein E2]-N6-octanoyl-L-lysine. ATP + Octanoic acid + Lipoyl-carrier protein E2 <=> [Lipoyl-carrier protein E2]-N6-octanoyl-L-lysine + AMP + Diphosphate (R12429, EC 6.3.1.20). Catalysed by lipoate---protein ligase: yhfJ.
- (R)-Lipoate => Lipoylprotein. ATP + (R)-Lipoate + Glycine cleavage system H <=> Lipoylprotein + AMP + Diphosphate (R12433, EC 6.3.1.20). Catalysed by lipoate---protein ligase: yhfJ.
- Dihydrolipoate => Dihydrolipoyl-AMP. ATP + Dihydrolipoate <=> Dihydrolipoyl-AMP + Diphosphate (R12434). Catalysed by lipoate---protein ligase: yhfJ.
- (R)-Lipoate => Enzyme N6-(lipoyl)lysine. ATP + (R)-Lipoate + Lipoyl-carrier protein E2 <=> Enzyme N6-(lipoyl)lysine + AMP + Diphosphate (R12449, EC 6.3.1.20). Catalysed by lipoate---protein ligase: yhfJ.

## Modules complete in this genome
- Glycine cleavage system (M00621)
- Pyruvate oxidation, pyruvate => acetyl-CoA (M00307)
- Lipoic acid biosynthesis, animals and bacteria, octanoyl-ACP => dihydrolipoyl-H => dihydrolipoyl-E2 (M00883)
